One subsystem of Gut microbiome atlas model msp_0106, a genome-scale metabolic model of Clostridiales bacterium UBA7273 / Firmicutes bacterium CAG:240 (metagenomic species pangenome msp_0106): 3 reactions.
The model file names no subsystems; reactions are grouped by the subsystem or pathway that their identifiers have in BiGG, VMH, KEGG or MetaCyc, so a group may be only a fragment of its pathway.

1. Biotin:CoA ligase (AMP-forming), EC 6.2.1.11, 6.3.4.9, 6.3.4.10, 6.3.4.11, 6.3.4.15
   PPi + Biotinyl-5-AMP => ATP + H+ + BIOT  (cytosol)

2. 7,8-Diaminononanoate:carbon-dioxide cyclo-ligase, EC 6.3.3.3
   ATP + CO2 + 7-8-Diaminononanoate => ADP + Phosphate + 3 H+ + Dethiobiotin  (cytosol)

3. Biotinyl-5'-AMP:apo-[carboxylase] ligase (AMP-forming), EC 6.3.4.9, 6.3.4.10, 6.3.4.11, 6.3.4.15
   Biotinyl-5-AMP + Apo-[carboxylase] => AMP + Holo-[carboxylase]  (cytosol)

Subsystem: Biotin metabolism